L-tryptophan degradation IV (via indole-3-lactate) in an organism or community that the file does not name
Subsystem of SGB_006 (petemeng/metagenomics-best-practices), a genome-scale metabolic model of an organism or community that the file does not name. It holds 16 reactions and 3 genes.

reaction | equation | compartment | EC | gene rule | PMID
L-Aspartate:2-oxoglutarate aminotransferase | 2-Oxoglutarate + L-Aspartate <=> Oxaloacetate + L-Glutamate | cytosol | 2.6.1.1 | SGB_006__k141_36432_2 or SGB_006__k141_54292_2 | -
L-Tryptophan:2-oxoglutarate aminotransferase | 2-Oxoglutarate + L-Tryptophan <=> L-Glutamate + Indolepyruvate | cytosol | 2.6.1.1, 2.6.1.57, 2.6.1.27 | SGB_006__k141_36432_2 or SGB_006__k141_54292_2 | -
L-Phenylalanine:2-oxoglutarate aminotransferase | 2-Oxoglutarate + L-Phenylalanine <=> L-Glutamate + Phenylpyruvate | cytosol | 2.6.1.1 | SGB_006__k141_36432_2 or SGB_006__k141_54292_2 | -
L-Tyrosine:2-oxoglutarate aminotransferase | 2-Oxoglutarate + L-Tyrosine <=> L-Glutamate + p-hydroxyphenylpyruvate | cytosol | 2.6.1.1 | SGB_006__k141_36432_2 or SGB_006__k141_54292_2 | -
L-Cysteine:2-oxoglutarate aminotransferase | 2-Oxoglutarate + L-Cysteine <=> L-Glutamate + Mercaptopyruvate | cytosol | 2.6.1.1 | SGB_006__k141_36432_2 or SGB_006__k141_54292_2 | -
L-Cysteate:2-oxoglutarate aminotransferase | 2-Oxoglutarate + L-Cysteate <=> L-Glutamate + 3-Sulfopyruvate | cytosol | 2.6.1.1 | SGB_006__k141_36432_2 or SGB_006__k141_54292_2 | -
3-Sulfino-L-alanine:2-oxoglutarate aminotransferase | 2-Oxoglutarate + 3-Sulfinoalanine <=> L-Glutamate + 3-Sulfinopyruvate | cytosol | 2.6.1.1 | SGB_006__k141_36432_2 or SGB_006__k141_54292_2 | -
5-Hydroxy-L-tryptophan:2-oxoglutarate aminotransferase | 2-Oxoglutarate + 5-Hydroxy-L-tryptophan <=> L-Glutamate + 5-Hydroxyindolepyruvate | cytosol | 2.6.1.1, 2.6.1.57, 2.6.1.27 | SGB_006__k141_36432_2 or SGB_006__k141_54292_2 | -
L-erythro-4-Hydroxyglutamate:2-oxoglutarate aminotransferase | 2-Oxoglutarate + (2S,4R)-2-amino-4-hydroxypentanedioate <=> L-Glutamate + (2R)-2-hydroxy-4-oxopentanedioate | cytosol | 2.6.1.1 | SGB_006__k141_36432_2 or SGB_006__k141_54292_2 | -
4-hydroxyphenyllactate:NAD+ oxidoreductase | NAD + HPL <=> H+ + NADH + p-hydroxyphenylpyruvate | cytosol | 1.1.1.110 | SGB_006__k141_19500_2 | -
(R)-3-(4-hydroxyphenyl)lactate:NAD+ 2-oxidoreductase | NAD + (R)-3-(4-Hydroxyphenyl)lactate <=> H+ + NADH + p-hydroxyphenylpyruvate | cytosol | 1.1.1.110 | SGB_006__k141_19500_2 | -
4-Hydroxyphenyllactate:NADP+ oxidoreductase | NADP + HPL <=> H+ + NADPH + p-hydroxyphenylpyruvate | cytosol | 1.1.1.110 | SGB_006__k141_19500_2 | -
(R)-3-(4-hydroxyphenyl)lactate:NADP+ 2-oxidoreductase | NADP + (R)-3-(4-Hydroxyphenyl)lactate <=> H+ + NADPH + p-hydroxyphenylpyruvate | cytosol | 1.1.1.110 | SGB_006__k141_19500_2 | -
Phenyllactate:NAD+ oxidoreductase | NAD + PLCT <=> H+ + NADH + Phenylpyruvate | cytosol | 1.1.1.110 | SGB_006__k141_19500_2 | -
Phenyllactate:NADP+ oxidoreductase | NADP + PLCT <=> H+ + NADPH + Phenylpyruvate | cytosol | 1.1.1.110 | SGB_006__k141_19500_2 | -
Indolelactate:NAD+ oxidoreductase | NAD + Indolelactate <=> H+ + NADH + Indolepyruvate | cytosol | 1.1.1.110 | SGB_006__k141_19500_2 | -

Genes: SGB_006__k141_36432_2, SGB_006__k141_54292_2, SGB_006__k141_19500_2